Pentose and glucuronate interconversions in Bacteroides stercoris ATCC 43183
Subsystem of Bacteroides stercoris ATCC 43183 (cgj-tang/MAMBO_MCMC_run), a genome-scale metabolic model of Bacteroides stercoris ATCC 43183. It holds 3 reactions and 6 genes.
The model file names no subsystems; reactions are grouped by the subsystem or pathway that their identifiers have in BiGG, VMH, KEGG or MetaCyc, so a group may be only a fragment of its pathway.

reaction | equation | compartment | EC | gene rule | PMID
RB5PE: L-ribulose-5-phosphate 3-epimerase | L-Ribulose 5-phosphate <=> L-Xylulose 5-phosphate | cytosol | 5.1.3.22, 5.-.-.- | 449673.7.peg.3229 | -
RMK2: Rhamnulokinase | ATP + L-xylulose <=> ADP + H+ + L-Xylulose 1-phosphate | cytosol | 2.7.1.5 | 0000000.0.peg.561 | -
UDPGDr: UDPglucoseNAD+ oxidoreductase | H2O + 2 NAD+ + UDPglucose <=> 3 H+ + 2 NADH + UDP-D-glucuronate | cytosol | 1.1.1.22 | 0000000.0.peg.1120 or 0000000.0.peg.1234 or 0000000.0.peg.1624 or 0000000.0.peg.2637 | -